Glutathione metabolism in Acinetobacter baumannii ATCC 17978
Subsystem of Acinetobacter baumannii ATCC 17978 (ModelSEED/ProjectNotebooks), a genome-scale metabolic model of Acinetobacter baumannii ATCC 17978. It holds 5 reactions and 12 genes.
The model file names no subsystems; reactions are grouped by the subsystem or pathway that their identifiers have in BiGG, VMH, KEGG or MetaCyc, so a group may be only a fragment of its pathway.

1. gamma-L-Glutamyl-L-cysteine:glycine ligase (ADP-forming) (rxn00351), EC 6.3.2.3
   gamma-Glutamylcysteine + ATP + Glycine → Phosphate + GSH + H+ + ADP  (cytosol)
   Genes: peg_3437

2. glutathione hydralase (periplasmic) (rxn00350), EC 2.3.2.2, 3.4.19.13
   GSH + H2O ⇌ L-Glutamate + Cys-Gly  (cytosol)
   Genes: peg_933

3. L-Glutamate:L-cysteine gamma-ligase (ADP-forming) (rxn00646), EC 6.3.2.2
   L-Cysteine + L-Glutamate + ATP → Phosphate + gamma-Glutamylcysteine + H+ + ADP  (cytosol)
   Genes: peg_3472 and peg_3471

4. membrane alanyl aminopeptidase (rxn00650), EC 3.4.11.1, 3.4.11.2, 3.4.11.23
   H2O + Cys-Gly ⇌ L-Cysteine + Glycine  (cytosol)
   Genes: peg_2032 or peg_2384 or peg_2461 or peg_2433 or peg_241 or peg_2204

5. Glutathione:hydrogen-peroxide oxidoreductase (rxn00205), EC 1.11.1.9
   2 GSH + H2O2 → Oxidized glutathione + 2 H2O  (cytosol)
   Genes: peg_179 or peg_1523

Genes: peg_3437, peg_933, peg_179, peg_1523, peg_2032, peg_2384, peg_2461, peg_2433, peg_241, peg_2204, peg_3472, peg_3471